lane122s000606_bin.3.o (franciscozorrilla/soil_auxo): Inorganic Ion Transport and Metabolism
Organism: an organism or community that the file does not name
24 reactions and 21 genes.
The model file names no subsystems; reactions are grouped by the subsystem or pathway that their identifiers have in BiGG, VMH, KEGG or MetaCyc, so a group may be only a fragment of its pathway.

1. Calcium / sodium antiporter (1:1)
   Calcium [cytosol] + Sodium [periplasm] ⇌ Calcium [periplasm] + Sodium [cytosol]
   Genes: k141_546932_flag_1_multi_3_0000_len_5575_5
   Rhea 29255, 29256; MetaNetX MNXR96460

2. Cuprous Oxidase (Cu+1), EC 1.16.3
   4 Cu+ + 4 H+ + O2 → 4 Copper + 2 H2O  (periplasm)
   Genes: k141_705589_flag_1_multi_3_0000_len_5104_5
   Rhea 30083, 30084; MetaNetX MNXR96948

3. Hydrogen sulfide oxidation
   Hydrogen sulfide + 2 O2 → 2 H+ + Sulfate  (cytosol)
   Genes: none (spontaneous)
   MetaNetX MNXR100493

4. Mercury (Hg+2) transport out via proton antiport (periplasm)
   H+ [periplasm] + Mercury charged 2 [cytosol] → H+ [cytosol] + Mercury charged 2 [periplasm]
   Genes: k141_86803_flag_1_multi_3_0000_len_5638_3
   MetaNetX MNXR100624

5. Potassium transport in via proton symport (periplasm)
   H+ [periplasm] + Potassium [periplasm] → H+ [cytosol] + Potassium [cytosol]
   Genes: k141_208268_flag_1_multi_1_0000_len_5305_1 or k141_208268_flag_1_multi_1_0000_len_5305_2 or k141_370252_flag_1_multi_1_0000_len_1637_1
   Rhea 28490, 28491; MetaNetX MNXR100951

6. Sodium proton antiporter (H:NA is 2) (periplasm)
   2 H+ [periplasm] + Sodium [cytosol] → 2 H+ [cytosol] + Sodium [periplasm]
   Genes: k141_221043_flag_1_multi_1_0000_len_1819_1
   Rhea 29251, 29252; MetaNetX MNXR101915

7. Ammonia reversible transport (periplasm)
   Ammonium [periplasm] ⇌ Ammonium [cytosol]
   Genes: k141_477979_flag_1_multi_3_0000_len_4064_4 (can also be spontaneous)
   Rhea 28747, 28748; MetaNetX MNXR101950

8. O2 transport via diffusion (periplasm)
   O2 [periplasm] ⇌ O2 [cytosol]
   Genes: none (spontaneous)
   MetaNetX MNXR102090

9. Phosphate transport via ABC system (uptake, periplasm), EC 3.6.3.27
   ATP [cytosol] + H2O [cytosol] + Phosphate [periplasm] → ADP [cytosol] + H+ [cytosol] + 2 Phosphate [cytosol]
   Genes: k141_455946_flag_1_multi_4_0000_len_4728_6 or (k141_455946_flag_1_multi_4_0000_len_4728_6 and k141_455946_flag_1_multi_4_0000_len_4728_7) or (k141_455946_flag_1_multi_4_0000_len_4728_6 and k141_558122_flag_1_multi_3_0000_len_5993_8)
   Rhea 24440, 24441; MetaNetX MNXR102870

10. Salmochelin S4 Fe III transport via ABC system periplasm
   ATP [cytosol] + H2O [cytosol] + Salmochelin-S4-Fe-III [periplasm] → ADP [cytosol] + H+ [cytosol] + Phosphate [cytosol] + Salmochelin-S4-Fe-III [cytosol]
   MetaNetX MNXR104256

11. Salmochelin S4 Fe III reduction Fe III unloading
   Reduced FMN + 2 Salmochelin-S4-Fe-III → 2 Fe2+ + FMN C17H19N4O9P + 4 H+ + 2 Salmochelin-S4  (cytosol)
   MetaNetX MNXR104254

12. Iron (Fe+2) transport out via proton antiport (periplasm)
   Fe2+ [cytosol] + H+ [periplasm] → Fe2+ [periplasm] + H+ [cytosol]
   Genes: k141_86803_flag_1_multi_3_0000_len_5638_3
   Rhea 29439, 29440; MetaNetX MNXR99506

13. Iron (II) transport via ABC system (periplasm)
   ATP [cytosol] + Fe2+ [periplasm] + H2O [cytosol] → ADP [cytosol] + Fe2+ [cytosol] + H+ [cytosol] + Phosphate [cytosol]
   Genes: k141_571223_flag_1_multi_1_0000_len_1593_1
   MetaNetX MNXR99504

14. Ferroxidase, EC 1.16.3.1
   4 Fe2+ + 4 H+ + O2 → 4 Iron (Fe3+) + 2 H2O  (periplasm)
   Genes: k141_705589_flag_1_multi_3_0000_len_5104_5
   Rhea 11148, 11149; KEGG R00078; MetaNetX MNXR99561

15. Salmochelin S4 transport secretion periplasm
   H+ [periplasm] + Salmochelin-S4 [periplasm] → H+ [cytosol] + Salmochelin-S4 [extracellular space]
   MetaNetX MNXR104261

16. Thiosulfate transport via ABC system (periplasm), EC 3.6.3.25
   ATP [cytosol] + H2O [cytosol] + Thiosulfate [periplasm] → ADP [cytosol] + H+ [cytosol] + Phosphate [cytosol] + Thiosulfate [cytosol]
   Genes: k141_221990_flag_1_multi_4_0000_len_12457_13 or k141_266608_flag_1_multi_1_0000_len_1797_2 or k141_653029_flag_1_multi_2_0000_len_5924_6
   Rhea 29871, 29872; MetaNetX MNXR104964

17. Cobalt (Co+2) transport out via proton antiport (periplasm)
   Co2+ [cytosol] + H+ [periplasm] → Co2+ [periplasm] + H+ [cytosol]
   Genes: k141_86803_flag_1_multi_3_0000_len_5638_3 or k141_95910_flag_1_multi_1_0000_len_2649_3
   MetaNetX MNXR96820

18. Cobalt transport in via permease (no H+)
   Co2+ [periplasm] → Co2+ [cytosol]
   Rhea 28578, 28579; MetaNetX MNXR96821

19. Manganese (Mn+2) transport out via proton antiport (periplasm)
   H+ [periplasm] + Manganese [cytosol] → H+ [cytosol] + Manganese [periplasm]
   Genes: k141_86803_flag_1_multi_3_0000_len_5638_3 or k141_95910_flag_1_multi_1_0000_len_2649_3
   MetaNetX MNXR101669

20. Manganese Mn2 transport via ABC system periplasm, EC 3.6.3.35
   ATP [cytosol] + H2O [cytosol] + Manganese [periplasm] → ADP [cytosol] + H+ [cytosol] + Manganese [cytosol] + Phosphate [cytosol]
   Genes: k141_689037_flag_1_multi_1_0000_len_4016_1 or (k141_529523_flag_1_multi_3_0000_len_4114_3 and k141_95910_flag_1_multi_1_0000_len_2649_4) or (k141_529523_flag_1_multi_3_0000_len_4114_1 and k141_529523_flag_1_multi_3_0000_len_4114_3 and k141_95910_flag_1_multi_1_0000_len_2649_4)
   Rhea 17365, 17366; MetaNetX MNXR101680

21. Nickle (Ni+2) transport out via proton antiport (periplasm)
   H+ [periplasm] + Nickel [cytosol] → H+ [cytosol] + Nickel [periplasm]
   Genes: k141_86803_flag_1_multi_3_0000_len_5638_3 or k141_95910_flag_1_multi_1_0000_len_2649_3
   MetaNetX MNXR101956

22. Nickel transport via ABC system (uptake, periplasm), EC 3.6.3.24
   ATP [cytosol] + H2O [cytosol] + Nickel [periplasm] → ADP [cytosol] + H+ [cytosol] + Nickel [cytosol] + Phosphate [cytosol]
   Genes: k141_197033_flag_1_multi_3_0000_len_4149_1
   Rhea 15557, 15558; MetaNetX MNXR101959

23. Zinc (Zn+2) transport out via proton antiport (periplasm)
   H+ [periplasm] + Zinc [cytosol] → H+ [cytosol] + Zinc [periplasm]
   Genes: k141_86803_flag_1_multi_3_0000_len_5638_3 or k141_95910_flag_1_multi_1_0000_len_2649_3
   Rhea 28839, 28840; MetaNetX MNXR105278

24. Zinc (Zn+2) transport via ABC system (periplasm), EC 3.6.3.5
   ATP [cytosol] + H2O [cytosol] + Zinc [periplasm] → ADP [cytosol] + H+ [cytosol] + Phosphate [cytosol] + Zinc [cytosol]
   Genes: k141_197033_flag_1_multi_3_0000_len_4149_1 or k141_689037_flag_1_multi_1_0000_len_4016_1
   Rhea 29795, 29796; MetaNetX MNXR105281

Genes: k141_546932_flag_1_multi_3_0000_len_5575_5, k141_86803_flag_1_multi_3_0000_len_5638_3, k141_95910_flag_1_multi_1_0000_len_2649_3, k141_705589_flag_1_multi_3_0000_len_5104_5, k141_571223_flag_1_multi_1_0000_len_1593_1, k141_208268_flag_1_multi_1_0000_len_5305_1, k141_208268_flag_1_multi_1_0000_len_5305_2, k141_370252_flag_1_multi_1_0000_len_1637_1, k141_689037_flag_1_multi_1_0000_len_4016_1, k141_529523_flag_1_multi_3_0000_len_4114_3, k141_95910_flag_1_multi_1_0000_len_2649_4, k141_529523_flag_1_multi_3_0000_len_4114_1, k141_221043_flag_1_multi_1_0000_len_1819_1, k141_477979_flag_1_multi_3_0000_len_4064_4, k141_197033_flag_1_multi_3_0000_len_4149_1, k141_455946_flag_1_multi_4_0000_len_4728_6, k141_455946_flag_1_multi_4_0000_len_4728_7, k141_558122_flag_1_multi_3_0000_len_5993_8, k141_221990_flag_1_multi_4_0000_len_12457_13, k141_266608_flag_1_multi_1_0000_len_1797_2, k141_653029_flag_1_multi_2_0000_len_5924_6